Pathway: Biosynthesis of nucleotide sugars - Acinetobacter sp. WCHAc010052
KEGG pathway acwc01250
Organism: Acinetobacter sp. WCHAc010052 (Prokaryotes > Bacteria > other Gammaproteobacteria > Acinetobacter)
Derived from the reference map by orthology, which does not show that the pathway is active here.
Only part of this genome's gene assignments is listed here.
Class: Pathway map

UDP-MurNAc biosynthesis, Fru-6P => UDP-MurNAc (module M00995, complete in this genome):
1) D-Fructose 6-phosphate => D-Glucosamine 6-phosphate. L-Glutamine + D-Fructose 6-phosphate <=> L-Glutamate + D-Glucosamine 6-phosphate (R00768, EC 2.6.1.16). Catalysed by glutamine---fructose-6-phosphate transaminase (isomerizing): glmS (CDG61_16910).
2) D-Glucosamine 6-phosphate => alpha-D-Glucosamine 1-phosphate. Reaction R02060.
3) alpha-D-Glucosamine 1-phosphate => N-Acetyl-alpha-D-glucosamine 1-phosphate. Acetyl-CoA + alpha-D-Glucosamine 1-phosphate <=> CoA + N-Acetyl-alpha-D-glucosamine 1-phosphate (R05332, EC 2.3.1.157). Catalysed by bifunctional UDP-N-acetylglucosamine pyrophosphorylase / glucosamine-1-phosphate N-acetyltransferase: glmU (CDG61_16905).
4) N-Acetyl-alpha-D-glucosamine 1-phosphate => UDP-N-acetyl-alpha-D-glucosamine. UTP + N-Acetyl-alpha-D-glucosamine 1-phosphate <=> Diphosphate + UDP-N-acetyl-alpha-D-glucosamine (R00416, EC 2.7.7.23). Catalysed by bifunctional UDP-N-acetylglucosamine pyrophosphorylase / glucosamine-1-phosphate N-acetyltransferase: glmU.
5) UDP-N-acetyl-alpha-D-glucosamine => UDP-N-acetyl-3-(1-carboxyvinyl)-D-glucosamine. Phosphoenolpyruvate + UDP-N-acetyl-alpha-D-glucosamine <=> UDP-N-acetyl-3-(1-carboxyvinyl)-D-glucosamine + Orthophosphate (R00660, EC 2.5.1.7). Catalysed by UDP-N-acetylglucosamine 1-carboxyvinyltransferase: murA (CDG61_14045).
6) UDP-N-acetyl-3-(1-carboxyvinyl)-D-glucosamine => UDP-N-acetylmuramate. Reaction R03191 or R03192.

Further reactions:
  3-Deoxy-D-manno-octulosonate => CMP-3-deoxy-D-manno-octulosonate. CTP + 3-Deoxy-D-manno-octulosonate <=> Diphosphate + CMP-3-deoxy-D-manno-octulosonate (R03351, EC 2.7.7.38). Catalysed by 3-deoxy-manno-octulosonate cytidylyltransferase (CMP-KDO synthetase): kdsB (CDG61_09965).
  D-Glucose 1-phosphate => UDP-glucose. UTP + D-Glucose 1-phosphate <=> Diphosphate + UDP-glucose (R00289, EC 2.7.7.9). Catalysed by UTP--glucose-1-phosphate uridylyltransferase: galU (CDG61_16930).

Modules complete in this genome:
  CMP-KDO biosynthesis, ribulose-5P => CMP-KDO (M00063)
  UDP-GlcNAc biosynthesis, prokaryotes, Fru-6P => UDP-GlcNAc (M00909)
  UDP-MurNAc biosynthesis, Fru-6P => UDP-MurNAc (M00995)
